AspWSBS2006 (maureencarey/paradigm): Alternate Carbon Metabolism
Organism: an organism or community that the file does not name
17 reactions and 18 genes.
The model file names no subsystems; reactions are grouped by the subsystem or pathway that their identifiers have in BiGG, VMH, KEGG or MetaCyc, so a group may be only a fragment of its pathway.

reaction | equation | compartment | EC | gene rule | PMID
ACCOAL: Acetate-CoA ligase (ADP-forming) | ATP + CoA + Propionate (n-C3:0) → ADP + Phosphate + Propanoyl-CoA | cytoplasm | 6.2.1.13 | A8A55_1865-t41_1-p1 | -
MCITS: 2-methylcitrate synthase | H2O + Oxaloacetate + Propanoyl-CoA → 2-Methylcitrate + CoA + H+ | cytoplasm | 2.3.3.5 | A8A55_0821-t41_1-p1 | -
ARABDI: L-fucose isomerase | D Arabinose → D-Ribulose | cytoplasm | 5.3.1.3 | A8A55_1504-t41_1-p1 | -
G2PP: Glycerol-2-phosphate phosphatase | Glycerol 2-phosphate + H2O → Glycerol + Phosphate | cytoplasm | 3.1.3.19 | A8A55_0061-t41_1-p1 | -
G3PD2: Glycerol-3-phosphate dehydrogenase (NADP) | Glycerol 3-phosphate + NADP+ → Dihydroxyacetone phosphate + H+ + NADPH | cytoplasm | 1.1.1.94 | A8A55_1265-t41_1-p1 | -
HEX7: Hexokinase (D-fructose:ATP) | ATP + D-Fructose → ADP + D-Fructose 6-phosphate + H+ | cytoplasm | 2.7.1.1, 2.7.1.4 | A8A55_0440-t41_1-p1 | -
PFK_2: Phosphofructokinase | ATP + D-Tagatose 6-phosphate → ADP + H+ + D-Tagatose 1,6-biphosphate | cytoplasm | 2.7.1.144, 2.7.1.11, 2.7.1.56 | (A8A55_1174-t41_1-p1 and A8A55_1174-t41_1-p1) or A8A55_1174-t41_1-p1 | -
HEX4: Hexokinase (D-mannose:ATP) | ATP + D-Mannose → ADP + H+ + D-Mannose 6-phosphate | cytoplasm | 2.7.1.1, 2.7.1.7 | A8A55_0440-t41_1-p1 | -
MAN6PI: Mannose-6-phosphate isomerase | D-Mannose 6-phosphate → D-Fructose 6-phosphate | cytoplasm | 5.3.1.8 | A8A55_1087-t41_1-p1 or A8A55_0577-t41_1-p1 | -
UDPG4E: UDPglucose 4-epimerase | UDPglucose → UDPgalactose | cytoplasm | 5.1.3.2 | A8A55_0662-t41_1-p1 | -
PGMT: Phosphoglucomutase | D-Glucose 1-phosphate → D-Glucose 6-phosphate | cytoplasm | 5.4.2.5, 5.4.2.8, 5.4.2.2 | A8A55_2206-t41_1-p1 | -
TRE6PS: Alpha,alpha-trehalose-phosphate synthase (UDP-forming) | D-Glucose 6-phosphate + UDPglucose → H+ + Alpha,alpha'-Trehalose 6-phosphate + UDP | cytoplasm | 2.4.1.15 | (A8A55_1255-t41_1-p1 and A8A55_1255-t41_1-p1) or A8A55_1255-t41_1-p1 | -
TRE6PP: Trehalose-phosphatase | H2O + Alpha,alpha'-Trehalose 6-phosphate → Phosphate + Trehalose | cytoplasm | 3.1.3.12 | (A8A55_1255-t41_1-p1 and A8A55_1255-t41_1-p1) or A8A55_1255-t41_1-p1 | -
TREH: Alpha,alpha-trehalase | H2O + Trehalose → 2 D-Glucose | cytoplasm | 3.2.1.28 | A8A55_0045-t41_1-p1 | -
PMANM: Phosphomannomutase | D-Mannose 1-phosphate → D-Mannose 6-phosphate | cytoplasm | 5.4.2.8 | A8A55_2958 or A8A55_1087-t41_1-p1 or A8A55_0492-t41_1-p1 or A8A55_2599-t41_1-p1 | -
ALLPI: Allose 6-phosphate isomerase | D-Allose 6-phosphate → Allulose 6-phosphate | cytoplasm | 5.3.1.6 | A8A55_2055 | -
ALLULPE: Allulose 6-phosphate epimerase | Allulose 6-phosphate → D-Fructose 6-phosphate | cytoplasm | 5.1.3.- | A8A55_1862-t41_1-p1 | -

Genes: A8A55_1865-t41_1-p1, A8A55_0045-t41_1-p1, A8A55_1504-t41_1-p1, A8A55_1862-t41_1-p1, A8A55_0061-t41_1-p1, A8A55_1265-t41_1-p1, A8A55_0440-t41_1-p1, A8A55_1087-t41_1-p1, A8A55_0577-t41_1-p1, A8A55_0821-t41_1-p1, A8A55_1174-t41_1-p1, A8A55_1255-t41_1-p1, A8A55_0662-t41_1-p1, A8A55_2206-t41_1-p1, A8A55_2958, A8A55_0492-t41_1-p1, A8A55_2599-t41_1-p1, A8A55_2055